Pentose phosphate pathway - Agrococcus sp. SL85
KEGG pathway agrs00030
Organism: Agrococcus sp. SL85 (Prokaryotes > Bacteria > Actinomycetota > Agrococcus)
Genes are placed on KEGG's reference pathway by orthology. The organism may not use every step.
Only part of this genome's gene assignments is listed here.
Class: Metabolism > Carbohydrate metabolism

Pentose phosphate pathway, oxidative phase, glucose-6P => ribulose-5P (module M00006, partly present):
(1) beta-D-Glucose 6-phosphate => D-Glucono-1,5-lactone 6-phosphate. Reaction R02736 or R10907.
(2) D-Glucono-1,5-lactone 6-phosphate => 6-Phospho-D-gluconate. D-Glucono-1,5-lactone 6-phosphate + H2O <=> 6-Phospho-D-gluconate (R02035, EC 3.1.1.31). Catalysed by 6-phosphogluconolactonase: pgl (OVA14_11410).
(3) 6-Phospho-D-gluconate => D-Ribulose 5-phosphate. 6-Phospho-D-gluconate + NADP+ <=> D-Ribulose 5-phosphate + CO2 + NADPH + H+ (R01528, EC 1.1.1.44). Catalysed by 6-phosphogluconate dehydrogenase: gnd (OVA14_04390), gndA (OVA14_07885). Alternatively: 6-Phospho-D-gluconate + NAD+ <=> D-Ribulose 5-phosphate + CO2 + NADH + H+ (R10221, EC 1.1.1.343). Catalysed by 6-phosphogluconate dehydrogenase: gnd, gndA.

Further reactions:
* D-Fructose 1,6-bisphosphate => D-Fructose 6-phosphate. D-Fructose 1,6-bisphosphate + H2O <=> D-Fructose 6-phosphate + Orthophosphate (R00762, EC 3.1.3.11). Catalysed by fructose-1,6-bisphosphatase II: glpX (OVA14_01115).
* alpha-D-Ribose 1-phosphate <=> D-Ribose 5-phosphate (R01057, EC 5.4.2.2). Catalysed by phosphoglucomutase: pgm (OVA14_06105).
